Pathway: RNA polymerase - Mycoplasma mycoides subsp. mycoides SC Gladysdale
KEGG pathway mmym03020
Organism: Mycoplasma mycoides subsp. mycoides SC Gladysdale (Prokaryotes > Bacteria > Mycoplasmatota > Mycoplasma)
The steps and any description are KEGG's general ones. This genome's genes are matched to them by orthology.
Class: Genetic Information Processing > Transcription

## Genes
rpoB (MMS_A1104): DNA-directed RNA polymerase, beta subunit [K03043; EC 2.7.7.6]
rpoC (MMS_A1105): DNA-directed RNA polymerase, beta' subunit [K03046; EC 2.7.7.6]
rpoA (MMS_A0790): DNA-directed RNA polymerase, alpha subunit [K03040; EC 2.7.7.6]
MMS_A0154: putative DNA-directed RNA polymerase, delta subunit [K03048]
